A KEGG organism pathway
Organism: Clostridioides difficile R20291 (Prokaryotes > Bacteria > Clostridia > Clostridioides)
Derived from the reference map by orthology, which does not show that the pathway is active here.

[Reaction sequence 1]
(1) D-Glucose 1-phosphate => dTDP-glucose. dTTP + D-Glucose 1-phosphate <=> Diphosphate + dTDP-glucose (R02328, EC 2.7.7.24). Catalysed by glucose-1-phosphate thymidylyltransferase: CDR20291_0224.
(2) dTDP-glucose => dTDP-4-oxo-6-deoxy-D-glucose. dTDP-glucose <=> dTDP-4-oxo-6-deoxy-D-glucose + H2O (R06513, EC 4.2.1.46). Catalysed by dTDP-glucose 4,6-dehydratase: CDR20291_0226.
(3) dTDP-4-oxo-6-deoxy-D-glucose <=> dTDP-4-dehydro-beta-L-rhamnose (R06514, EC 5.1.3.13). Catalysed by dTDP-4-dehydrorhamnose 3,5-epimerase: CDR20291_0225.
(4) dTDP-4-dehydro-beta-L-rhamnose => dTDP-L-rhamnose. dTDP-L-rhamnose + NADP+ <=> dTDP-4-dehydro-beta-L-rhamnose + NADPH + H+ (R02777, EC 1.1.1.133). Catalysed by dTDP-4-dehydrorhamnose reductase: CDR20291_0223.

[Further reactions]
- D-Glucose 1-phosphate <=> D-Glucose 6-phosphate (R08639, EC 5.4.2.2). Catalysed by phosphoglucomutase: pgm1 (CDR20291_1474), pgm2 (CDR20291_2668).
- D-Glucose => D-Glucose 6-phosphate. ATP + D-Glucose <=> ADP + D-Glucose 6-phosphate (R00299, EC 2.7.1.2). Catalysed by glucokinase: glcK (CDR20291_2352).

Name of this pathway: Streptomycin biosynthesis - Clostridioides difficile R20291
KEGG pathway cdl00521
Class: Metabolism > Biosynthesis of other secondary metabolites

[Modules complete in this genome]
- dTDP-L-Rha biosynthesis, Glc-1P => dTDP-L-Rha (M00793)
